Sulfur metabolism in Escherichia coli KTE18
Subsystem of AGORA2 Escherichia coli KTE18, a genome-scale metabolic model of Escherichia coli KTE18, version 2.01. It holds 15 reactions and 21 genes.

reaction | equation | compartment | EC | gene rule | PMID
ACOASL: S-Alkyl-L-cysteine S-oxide alkyl-sulfenate-lyase | S-Alkyl-L-cysteine S-oxide <-> 2-aminoacrylic acid + Alkyl sulfenate | cytosol | - | WE3_RS05520 | -
APSRmq: Adenosine phosphosulfate reductase (Menaquinol) | Menaquinol 8 + Phosphoadenosine phosphosulfate -> 2 H+ + Menaquinone 8 + adenosine 3,5-bismonophosphate(4-) + Sulfite | cytosol | 1.8.4.8 | 1169337.3.3322_12.peg | -
TGAAGST: 3-Phosphoadenylylsulfate:triglucosyl-1-O-alkyl-2-O-acylglycerol 6-sulfotransferase | alpha-D-Glucosyl-1,6-alpha-D-glucosyl-1,6-alpha-D-glucosyl-1,3-1-O- alkyl-2-O-acylglycerol + Phosphoadenosine phosphosulfate <-> 6-Sulfo-alpha-D-glucosyl-1,6-alpha-D-glucosyl-1,6-alpha-D-glucosyl- 1,3-1-O-alkyl-2-O-acylglycerol + H+ + adenosine 3,5-bismonophosphate(4-) | cytosol | - | WP_000459860.1 | -
SULRi: sulfite reductase (NADPH2) | 5 H+ + 3 NADPH + Sulfite -> 3 H2O + Hydrogen sulfide + 3 NADP+ | cytosol | 1.8.1.2 | 1169337.3.3323_14.peg or 1169337.3.3324_15.peg | -
TSULST: Thiosulfate thiol sulfurtransferase | 2 Reduced glutathione + thiosulfate(2-) <-> Oxidized glutathione + Hydrogen sulfide + Sulfite | cytosol | - | WP_000144570.1 | -
THSFST: Thiosulfate Sulfurtransferase | hydrogen cyanide + thiosulfate(2-) <-> H+ + Sulfite + thiocyanate | cytosol | 2.8.1.1 | WE3_RS03500 | -
H2O2OR: thiol-containing-reductant:hydroperoxide oxidoreductase | 2 Aryl thiol + Hydroperoxide <-> H2O + alcohol + Oxidized thiol-containing reductant (R-S-S-R) | cytosol | - | WP_001525309.1 | -
MESAAOR: 2-mercaptoethanesulfonate,acetoacetate:NADP+ oxidoreductase | Acetoacetate + Coenzyme M + NADP+ <-> CO2 + NADPH + 2-(2-Oxopropylthio)ethanesulfonate | cytosol | - | WP_024186894.1 | -
MPTGPH: S-Methyl-3-phospho-1-thio-D-glycerate phosphohydrolase | H2O + S-Methyl-3-phospho-1-thio-D-glycerate <-> H+ + S-Methyl-1-thio-D-glycerate + phosphate | cytosol | - | WE3_RS03690 or WP_001031711.1 | -
SACALDACT: Sulfoacetaldehyde acetyltransferase | phosphate + Sulfoacetaldehyde -> Acetyl phosphate + H+ + Sulfite | cytosol | 2.3.3.15 | WP_001285909.1 or WE3_RS18430 | -
SADT2: Sulfate adenyltransferase | ATP + GTP + H2O + sulfate -> 5-adenylyl sulfate(2-) + GDP + phosphate + Diphosphate | cytosol | 2.7.7.4 | WE3_RS06960 and (WE3_RS06955 or WP_000372392.1) | -
TAUDO: Taurine dioxygenase | 2-Oxoglutarate + O2 + Taurine -> Aminoacetaldehyde + CO2 + H+ + Sulfite + Succinate | cytosol | 1.14.11.17 | WE3_RS18350 | -
TFMO2: FMN-dependent monooxygenase taurine | Reduced FMN + O2 + Taurine -> Aminoacetaldehyde + FMN + H2O + H+ + Sulfite | cytosol | - | WE3_RS15615 or WP_000055987.1 | -
PAAMOR: AMP,sulfite:thioredoxin-disulfide oxidoreductase(adenosine-5-phosphosulfate-forming) | H2O + Phosphoadenosine phosphosulfate + Reduced thioredoxin -> AMP + 2 H+ + phosphate + Sulfite + Oxidized thioredoxin | cytosol | 1.8.4.10 | unknown gene and WE3_RS06940 | -
TRDRr: Thioredoxin reductase (EC 1.8.1.9) | H+ + NADPH + Oxidized thioredoxin <-> NADP+ + Reduced thioredoxin | cytosol | 1.8.1.9 | WE3_RS15830 | -